GCF_964252575.1 (pascalaldo/bigg_models_data): Transport (part 1 of 2)
Organism: an organism or community that the file does not name
123 reactions and 172 genes.
The model file names no subsystems; reactions are grouped by the subsystem or pathway that their identifiers have in BiGG, VMH, KEGG or MetaCyc, so a group may be only a fragment of its pathway.

reaction | equation | compartment | EC | gene rule | PMID
2HXMPt6: 2  hydroxymethyl phenol transport inout via proton symport | 2 Hydroxymethyl phenol [extracellular space] + H+ [extracellular space] <=> 2 Hydroxymethyl phenol [cytosol] + H+ [cytosol] | several | - | - | -
2PGLYCt6: 2 Phosphoglycolate transport inout via proton symport | 2-Phosphoglycolate [extracellular space] + H+ [extracellular space] <=> 2-Phosphoglycolate [cytosol] + H+ [cytosol] | several | - | - | -
ACGApts: N-Acetyl-D-glucosamine transport via PEP:Pyr PTS | N-Acetyl-D-glucosamine [extracellular space] + Phosphoenolpyruvate [cytosol] => N-Acetyl-D-glucosamine 6-phosphate [cytosol] + Pyruvate [cytosol] | several | - | CLOINNGCF_964252575_18400 or (CLOINNGCF_964252575_05530 and CLOINNGCF_964252575_16775) or (CLOINNGCF_964252575_05530 and CLOINNGCF_964252575_09635 and CLOINNGCF_964252575_16775) | -
GALpts: Galactose transport via PTS | D-Galactose [extracellular space] + Phosphoenolpyruvate [cytosol] <=> D-Galactose 6-phosphate [cytosol] + Pyruvate [cytosol] | several | - | CLOINNGCF_964252575_05530 and CLOINNGCF_964252575_16775 | -
LACpts: Lactose transport via PEP:Pyr PTS | Lactose [extracellular space] + Phosphoenolpyruvate [cytosol] <=> Lactose-6-phosphate [cytosol] + Pyruvate [cytosol] | several | - | - | -
ALAGLNtr: Dipeptide transport via ABC system ala-gln | Ala-Gln [extracellular space] + ATP [cytosol] + H2O [cytosol] => ADP [cytosol] + Ala-Gln [cytosol] + H+ [cytosol] + Phosphate [cytosol] | several | - | - | -
ALAGLYtr: Dipeptide transport via ABC system ala-gly | L-alanylglycine [extracellular space] + ATP [cytosol] + H2O [cytosol] => ADP [cytosol] + L-alanylglycine [cytosol] + H+ [cytosol] + Phosphate [cytosol] | several | - | - | -
ALAHIStr: Dipeptide transport via ABC system ala-his | Ala-His [extracellular space] + ATP [cytosol] + H2O [cytosol] => ADP [cytosol] + Ala-His [cytosol] + H+ [cytosol] + Phosphate [cytosol] | several | - | - | -
ALALEUt: Dipeptide transport via ABC system ala-leu | Ala-Leu [extracellular space] + ATP [cytosol] + H2O [cytosol] => ADP [cytosol] + Ala-Leu [cytosol] + H+ [cytosol] + Phosphate [cytosol] | several | - | - | -
ALATHRtr: Dipeptide transport via ABC system ala-thr | Ala-L-Thr-L [extracellular space] + ATP [cytosol] + H2O [cytosol] => ADP [cytosol] + Ala-L-Thr-L [cytosol] + H+ [cytosol] + Phosphate [cytosol] | several | - | - | -
ALAabc: L-alanine transport via ABC system | L-Alanine [extracellular space] + ATP [cytosol] + H2O [cytosol] => ADP [cytosol] + L-Alanine [cytosol] + H+ [cytosol] + Phosphate [cytosol] | several | - | CLOINNGCF_964252575_07935 or CLOINNGCF_964252575_07940 or CLOINNGCF_964252575_18035 or (CLOINNGCF_964252575_16310 and CLOINNGCF_964252575_16315 and CLOINNGCF_964252575_16320 and CLOINNGCF_964252575_16325 and CLOINNGCF_964252575_16330) | -
ARBTpts: Arbutin transport via PEPPyr PTS | Arbutin [extracellular space] + Phosphoenolpyruvate [cytosol] => Arbutin 6-phosphate [cytosol] + Pyruvate [cytosol] | several | - | CLOINNGCF_964252575_11315 or (CLOINNGCF_964252575_05530 and CLOINNGCF_964252575_16775) or (CLOINNGCF_964252575_05530 and CLOINNGCF_964252575_10915 and CLOINNGCF_964252575_16775) | -
ARBabc: L-arabinose transport via ABC system | L-Arabinose [extracellular space] + ATP [cytosol] + H2O [cytosol] => ADP [cytosol] + L-Arabinose [cytosol] + H+ [cytosol] + Phosphate [cytosol] | several | 3.6.3.17 | CLOINNGCF_964252575_06130 and CLOINNGCF_964252575_06135 | -
ARBt2r: L-arabinose transport via proton symport | L-Arabinose [extracellular space] + H+ [extracellular space] => L-Arabinose [cytosol] + H+ [cytosol] | several | - | CLOINNGCF_964252575_05845 | -
ASCBpts: L-ascorbate transport via PEP:Pyr PTS | L-Ascorbate [extracellular space] + Phosphoenolpyruvate [cytosol] => L-ascorbate-6-phosphate [cytosol] + Pyruvate [cytosol] | several | - | CLOINNGCF_964252575_02560 and CLOINNGCF_964252575_02565 and CLOINNGCF_964252575_05530 and CLOINNGCF_964252575_16775 | -
ASPabc: L-aspartate transport via ABC system | L-Aspartate [extracellular space] + ATP [cytosol] + H2O [cytosol] => ADP [cytosol] + L-Aspartate [cytosol] + H+ [cytosol] + Phosphate [cytosol] | several | 3.6.3.21 | CLOINNGCF_964252575_07935 or CLOINNGCF_964252575_07940 or CLOINNGCF_964252575_18035 or (CLOINNGCF_964252575_12930 and CLOINNGCF_964252575_18030) | -
BTNt: Biotin ABC transporter | ATP [cytosol] + Biotin [extracellular space] + H2O [cytosol] => ADP [cytosol] + Biotin [cytosol] + H+ [cytosol] + Phosphate [cytosol] | several | - | CLOINNGCF_964252575_07975 and CLOINNGCF_964252575_10935 and CLOINNGCF_964252575_10940 and CLOINNGCF_964252575_10945 | -
CA2abc1: Calcium efflux  via ABC system | ATP [cytosol] + Calcium [cytosol] + H2O [cytosol] => ADP [cytosol] + Calcium [extracellular space] + H+ [cytosol] + Phosphate [cytosol] | several | 3.6.3.8 | CLOINNGCF_964252575_19335 | -
CD2abc1: Cadmium transport out via ABC system | ATP [cytosol] + Cadmium [cytosol] + H2O [cytosol] => ADP [cytosol] + Cadmium [extracellular space] + H+ [cytosol] + Phosphate [cytosol] | several | 3.6.3.3, 3.6.3.46 | CLOINNGCF_964252575_07340 | -
CHOLSabc_1: Choline sulfate transport in via ABC system | ATP [cytosol] + Choline sulfate [extracellular space] + H2O [cytosol] => ADP [cytosol] + Choline sulfate [cytosol] + H+ [cytosol] + Phosphate [cytosol] | several | - | CLOINNGCF_964252575_09945 or CLOINNGCF_964252575_12285 | -
CYSabc: L-cysteine transport via ABC system | ATP [cytosol] + L-Cysteine [extracellular space] + H2O [cytosol] => ADP [cytosol] + L-Cysteine [cytosol] + H+ [cytosol] + Phosphate [cytosol] | several | 3.6.3.21 | CLOINNGCF_964252575_07935 or CLOINNGCF_964252575_07940 or CLOINNGCF_964252575_12165 or CLOINNGCF_964252575_18035 | -
DALAt2r: D-alanine transport via proton symport | D-Alanine [extracellular space] + H+ [extracellular space] => D-Alanine [cytosol] + H+ [cytosol] | several | - | CLOINNGCF_964252575_07360 or CLOINNGCF_964252575_07785 | -
DIPEPabc1: Dipeptide transport via ABC system  ala asp | Ala L asp L [extracellular space] + ATP [cytosol] + H2O [cytosol] => ADP [cytosol] + Ala L asp L [cytosol] + H+ [cytosol] + Phosphate [cytosol] | several | - | CLOINNGCF_964252575_16340 and CLOINNGCF_964252575_16345 and CLOINNGCF_964252575_16350 and CLOINNGCF_964252575_16410 | -
DIPEPabc10: Dipeptide transport via ABC system  gly glu | ATP [cytosol] + Gly glu L [extracellular space] + H2O [cytosol] => ADP [cytosol] + Gly glu L [cytosol] + H+ [cytosol] + Phosphate [cytosol] | several | - | CLOINNGCF_964252575_16340 and CLOINNGCF_964252575_16345 and CLOINNGCF_964252575_16350 and CLOINNGCF_964252575_16410 | -
DIPEPabc12: Dipeptide transport via ABC system  met ala | ATP [cytosol] + H2O [cytosol] + Met L ala L C8H16N2O3S [extracellular space] => ADP [cytosol] + H+ [cytosol] + Met L ala L C8H16N2O3S [cytosol] + Phosphate [cytosol] | several | - | CLOINNGCF_964252575_16340 and CLOINNGCF_964252575_16345 and CLOINNGCF_964252575_16350 and CLOINNGCF_964252575_16410 | -
DIPEPabc13: Dipeptide transport via ABC system  gly asp | ATP [cytosol] + Gly asp L [extracellular space] + H2O [cytosol] => ADP [cytosol] + Gly asp L [cytosol] + H+ [cytosol] + Phosphate [cytosol] | several | - | CLOINNGCF_964252575_16340 and CLOINNGCF_964252575_16345 and CLOINNGCF_964252575_16350 and CLOINNGCF_964252575_16410 | -
DIPEPabc14: Dipeptide transport via ABC system  gly pro L | ATP [cytosol] + Gly pro L C7H12N2O3 [extracellular space] + H2O [cytosol] => ADP [cytosol] + Gly pro L C7H12N2O3 [cytosol] + H+ [cytosol] + Phosphate [cytosol] | several | - | CLOINNGCF_964252575_16340 and CLOINNGCF_964252575_16345 and CLOINNGCF_964252575_16350 and CLOINNGCF_964252575_16410 | -
DIPEPabc15: Dipeptide transport via ABC system  cgly | ATP [cytosol] + Cys Gly [extracellular space] + H2O [cytosol] => ADP [cytosol] + Cys Gly [cytosol] + H+ [cytosol] + Phosphate [cytosol] | several | - | CLOINNGCF_964252575_16340 and CLOINNGCF_964252575_16345 and CLOINNGCF_964252575_16350 and CLOINNGCF_964252575_16410 | -
DIPEPabc3: Dipeptide transport via ABC system  ala glu | Ala L glu L [extracellular space] + ATP [cytosol] + H2O [cytosol] => ADP [cytosol] + Ala L glu L [cytosol] + H+ [cytosol] + Phosphate [cytosol] | several | - | CLOINNGCF_964252575_16340 and CLOINNGCF_964252575_16345 and CLOINNGCF_964252575_16350 and CLOINNGCF_964252575_16410 | -
DIPEPabc8: Dipeptide transport via ABC system  gly asn | ATP [cytosol] + Gly asn L [extracellular space] + H2O [cytosol] => ADP [cytosol] + Gly asn L [cytosol] + H+ [cytosol] + Phosphate [cytosol] | several | - | CLOINNGCF_964252575_16340 and CLOINNGCF_964252575_16345 and CLOINNGCF_964252575_16350 and CLOINNGCF_964252575_16410 | -
DSERt2: D-serine transport via proton symport | H+ [extracellular space] + D-Serine [extracellular space] => H+ [cytosol] + D-Serine [cytosol] | several | - | CLOINNGCF_964252575_07360 | -
ETHSabc: Ethanesulfonate transport via ABC system | ATP [cytosol] + Ethanesulfonate [extracellular space] + H2O [cytosol] => ADP [cytosol] + Ethanesulfonate [cytosol] + H+ [cytosol] + Phosphate [cytosol] | several | - | CLOINNGCF_964252575_12765 | -
FE2abc: Iron (II) transport via ABC system | ATP [cytosol] + Fe2+ [extracellular space] + H2O [cytosol] => ADP [cytosol] + Fe2+ [cytosol] + H+ [cytosol] + Phosphate [cytosol] | several | - | CLOINNGCF_964252575_01190 or CLOINNGCF_964252575_04640 or CLOINNGCF_964252575_09245 or CLOINNGCF_964252575_12985 or (CLOINNGCF_964252575_09240 and CLOINNGCF_964252575_09245) | -
FE3abc: Iron (III) transport via ABC system | ATP [cytosol] + Iron (Fe3+) [extracellular space] + H2O [cytosol] => ADP [cytosol] + Iron (Fe3+) [cytosol] + H+ [cytosol] + Phosphate [cytosol] | several | 3.6.3.30 | CLOINNGCF_964252575_03275 or CLOINNGCF_964252575_03280 or CLOINNGCF_964252575_03285 or CLOINNGCF_964252575_10980 or (CLOINNGCF_964252575_03275 and CLOINNGCF_964252575_03280) or (CLOINNGCF_964252575_03275 and CLOINNGCF_964252575_03285) or (CLOINNGCF_964252575_03280 and CLOINNGCF_964252575_03285) or (CLOINNGCF_964252575_03275 and CLOINNGCF_964252575_03280 and CLOINNGCF_964252575_03285) | -
FEDCabc: Iron  III  dicitrate transport via ABC system | ATP [cytosol] + 2 Citrate [extracellular space] + Iron (Fe3+) [extracellular space] + H2O [cytosol] => ADP [cytosol] + 2 Citrate [cytosol] + Iron (Fe3+) [cytosol] + H+ [cytosol] + Phosphate [cytosol] | several | - | CLOINNGCF_964252575_03275 or CLOINNGCF_964252575_03285 or (CLOINNGCF_964252575_03275 and CLOINNGCF_964252575_03285) | -
FRUpts: D-fructose transport via PEP:Pyr PTS | D-Fructose [extracellular space] + Phosphoenolpyruvate [cytosol] => D-Fructose 1-phosphate [cytosol] + Pyruvate [cytosol] | several | - | CLOINNGCF_964252575_04015 or CLOINNGCF_964252575_10240 or (CLOINNGCF_964252575_02590 and CLOINNGCF_964252575_08010) or (CLOINNGCF_964252575_04855 and CLOINNGCF_964252575_04860) or (CLOINNGCF_964252575_09480 and CLOINNGCF_964252575_09485) or (CLOINNGCF_964252575_09655 and CLOINNGCF_964252575_09660) or (CLOINNGCF_964252575_04010 and CLOINNGCF_964252575_05530 and CLOINNGCF_964252575_16775) or (CLOINNGCF_964252575_05530 and CLOINNGCF_964252575_10240 and CLOINNGCF_964252575_16775) or (CLOINNGCF_964252575_05530 and CLOINNGCF_964252575_12965 and CLOINNGCF_964252575_16775) or (CLOINNGCF_964252575_05530 and CLOINNGCF_964252575_12970 and CLOINNGCF_964252575_16775) or (CLOINNGCF_964252575_05530 and CLOINNGCF_964252575_12975 and CLOINNGCF_964252575_16775) or (CLOINNGCF_964252575_05530 and CLOINNGCF_964252575_16775 and CLOINNGCF_964252575_17320) or (CLOINNGCF_964252575_09195 and CLOINNGCF_964252575_11950 and CLOINNGCF_964252575_11955) or (CLOINNGCF_964252575_03545 and CLOINNGCF_964252575_10490 and CLOINNGCF_964252575_10495 and CLOINNGCF_964252575_14250) or (CLOINNGCF_964252575_11135 and CLOINNGCF_964252575_14350 and CLOINNGCF_964252575_16970 and CLOINNGCF_964252575_21610) or (CLOINNGCF_964252575_12855 and CLOINNGCF_964252575_12860 and CLOINNGCF_964252575_12865 and CLOINNGCF_964252575_12875) or (CLOINNGCF_964252575_05530 and CLOINNGCF_964252575_11235 and CLOINNGCF_964252575_11245 and CLOINNGCF_964252575_14245 and CLOINNGCF_964252575_16775) | -
GALTpts: Galactitol transport via PEP:Pyr PTS | Galactitol [extracellular space] + Phosphoenolpyruvate [cytosol] => Galactitol 1-phosphate [cytosol] + Pyruvate [cytosol] | several | - | (CLOINNGCF_964252575_05530 and CLOINNGCF_964252575_16775) or (CLOINNGCF_964252575_02375 and CLOINNGCF_964252575_05035 and CLOINNGCF_964252575_17125) or (CLOINNGCF_964252575_02795 and CLOINNGCF_964252575_09370 and CLOINNGCF_964252575_17130) or (CLOINNGCF_964252575_05035 and CLOINNGCF_964252575_05045 and CLOINNGCF_964252575_17130) or (CLOINNGCF_964252575_05035 and CLOINNGCF_964252575_05530 and CLOINNGCF_964252575_09370 and CLOINNGCF_964252575_16775 and CLOINNGCF_964252575_17130) | -
GAMpts: D-glucosamine transport via PEP:Pyr PTS | D-Glucosamine [extracellular space] + Phosphoenolpyruvate [cytosol] => D-Glucosamine 6-phosphate [cytosol] + Pyruvate [cytosol] | several | - | CLOINNGCF_964252575_10915 or (CLOINNGCF_964252575_05530 and CLOINNGCF_964252575_16775) or (CLOINNGCF_964252575_05530 and CLOINNGCF_964252575_16775 and CLOINNGCF_964252575_18400) | -
GLCabc: D-glucose transport via ABC system | ATP [cytosol] + D-Glucose [extracellular space] + H2O [cytosol] => ADP [cytosol] + D-Glucose [cytosol] + H+ [cytosol] + Phosphate [cytosol] | several | 3.6.3.17 | CLOINNGCF_964252575_05735 or (CLOINNGCF_964252575_04945 and CLOINNGCF_964252575_06130 and CLOINNGCF_964252575_06135) | -
GLCpts: D-glucose transport via PEP:Pyr PTS | D-Glucose [extracellular space] + Phosphoenolpyruvate [cytosol] => D-Glucose 6-phosphate [cytosol] + Pyruvate [cytosol] | several | - | CLOINNGCF_964252575_10915 or CLOINNGCF_964252575_12105 or CLOINNGCF_964252575_12895 or CLOINNGCF_964252575_18410 or (CLOINNGCF_964252575_03625 and CLOINNGCF_964252575_11315) or (CLOINNGCF_964252575_05530 and CLOINNGCF_964252575_09635 and CLOINNGCF_964252575_16775) or (CLOINNGCF_964252575_05530 and CLOINNGCF_964252575_12965 and CLOINNGCF_964252575_16775) or (CLOINNGCF_964252575_05530 and CLOINNGCF_964252575_12970 and CLOINNGCF_964252575_16775) or (CLOINNGCF_964252575_05530 and CLOINNGCF_964252575_12975 and CLOINNGCF_964252575_16775) or (CLOINNGCF_964252575_05530 and CLOINNGCF_964252575_09635 and CLOINNGCF_964252575_12955 and CLOINNGCF_964252575_16775) | -
GLNabc: L-glutamine transport via ABC system | ATP [cytosol] + L-Glutamine [extracellular space] + H2O [cytosol] => ADP [cytosol] + L-Glutamine [cytosol] + H+ [cytosol] + Phosphate [cytosol] | several | 3.6.3.21 | CLOINNGCF_964252575_07935 or CLOINNGCF_964252575_07940 or CLOINNGCF_964252575_12165 or CLOINNGCF_964252575_18035 | -
GLUabc: L-glutamate transport via ABC system | ATP [cytosol] + L-Glutamate [extracellular space] + H2O [cytosol] => ADP [cytosol] + L-Glutamate [cytosol] + H+ [cytosol] + Phosphate [cytosol] | several | 3.6.3.21 | CLOINNGCF_964252575_07935 or CLOINNGCF_964252575_07940 or CLOINNGCF_964252575_18035 or (CLOINNGCF_964252575_12930 and CLOINNGCF_964252575_18030) | -
GLUt4: Na+/glutamate symport | L-Glutamate [extracellular space] + Sodium [extracellular space] => L-Glutamate [cytosol] + Sodium [cytosol] | several | - | CLOINNGCF_964252575_10955 | -
GLYBabc: Glycine betaine transport via ABC system | ATP [cytosol] + Glycine betaine [extracellular space] + H2O [cytosol] => ADP [cytosol] + Glycine betaine [cytosol] + H+ [cytosol] + Phosphate [cytosol] | several | - | CLOINNGCF_964252575_06670 or CLOINNGCF_964252575_09945 or CLOINNGCF_964252575_12285 or (CLOINNGCF_964252575_09945 and CLOINNGCF_964252575_20320 and CLOINNGCF_964252575_20325) | -
GLYC3Pabc: Sn-Glycerol 3-phosphate transport via ABC system | ATP [cytosol] + Glycerol 3-phosphate [extracellular space] + H2O [cytosol] => ADP [cytosol] + Glycerol 3-phosphate [cytosol] + H+ [cytosol] + Phosphate [cytosol] | several | 3.6.3.20 | CLOINNGCF_964252575_04945 | -
GLYCYSabc: Gly-Cys ABC transporters | ATP [cytosol] + Gly-Cys [extracellular space] + H2O [cytosol] => ADP [cytosol] + Gly-Cys [cytosol] + Phosphate [cytosol] | several | - | - | -
GLYGLNtr: Dipeptide transport via ABC system gly-gln | ATP [cytosol] + Gly-Gln [extracellular space] + H2O [cytosol] => ADP [cytosol] + Gly-Gln [cytosol] + H+ [cytosol] + Phosphate [cytosol] | several | - | - | -
GLYGLYGLNtr: Tripeptide transport | ATP [cytosol] + Glycine-glycine-glutamine tripeptide [extracellular space] + H2O [cytosol] => ADP [cytosol] + Glycine-glycine-glutamine tripeptide [cytosol] + H+ [cytosol] + Phosphate [cytosol] | several | - | - | -
GLYLEUtr: Gly-Leu ABC transporters | ATP [cytosol] + Gly-Leu [extracellular space] + H2O [cytosol] => ADP [cytosol] + Gly-Leu [cytosol] + Phosphate [cytosol] | several | - | - | -
GLYMETtr: Dipeptide transport via ABC system gly-met | ATP [cytosol] + Gly-Met [extracellular space] + H2O [cytosol] => ADP [cytosol] + Gly-Met [cytosol] + H+ [cytosol] + Phosphate [cytosol] | several | - | - | -
GLYPHEtr: Gly-Phe ABC transporters | ATP [cytosol] + Gly-Phe [extracellular space] + H2O [cytosol] => ADP [cytosol] + Gly-Phe [cytosol] + Phosphate [cytosol] | several | - | - | -
GLYTYRabc: Gly-Try ABC transporters | ATP [cytosol] + Gly-Tyr [extracellular space] + H2O [cytosol] => ADP [cytosol] + Gly-Tyr [cytosol] + Phosphate [cytosol] | several | - | - | -
GTHRDt2_1: Glutathione transport | ATP [cytosol] + Reduced glutathione [extracellular space] + H2O [cytosol] => ADP [cytosol] + Reduced glutathione [cytosol] + H+ [cytosol] + Phosphate [cytosol] | several | - | CLOINNGCF_964252575_05505 or CLOINNGCF_964252575_12165 or CLOINNGCF_964252575_12930 | -
H2St1: H2s transport (diffusion) | Hydrogen sulfide [cytosol] <=> Hydrogen sulfide [extracellular space] | several | - | none (spontaneous) | -
HISabc: L-histidine transport via ABC system | ATP [cytosol] + H2O [cytosol] + L-Histidine [extracellular space] => ADP [cytosol] + H+ [cytosol] + L-Histidine [cytosol] + Phosphate [cytosol] | several | 3.6.3.21 | CLOINNGCF_964252575_07935 or CLOINNGCF_964252575_07940 or CLOINNGCF_964252575_18035 | -
HMPPtr: Hydroxymethl pyrimidine phosphate ABC transport | 4-Amino-5-hydroxymethyl-2-methylpyrimidine [extracellular space] + ATP [cytosol] + H2O [cytosol] => 4-Amino-5-hydroxymethyl-2-methylpyrimidine [cytosol] + ADP [cytosol] + H+ [cytosol] + Phosphate [cytosol] | several | - | - | -
HQNt6: Hydroquinone transport inout via proton symport | H+ [extracellular space] + Hydroquinone [extracellular space] <=> H+ [cytosol] + Hydroquinone [cytosol] | several | - | - | -
ILEabc: L-isoleucine transport via ABC system | ATP [cytosol] + H2O [cytosol] + L-Isoleucine [extracellular space] => ADP [cytosol] + H+ [cytosol] + L-Isoleucine [cytosol] + Phosphate [cytosol] | several | - | CLOINNGCF_964252575_07935 or CLOINNGCF_964252575_07940 or CLOINNGCF_964252575_18035 or (CLOINNGCF_964252575_16310 and CLOINNGCF_964252575_16315 and CLOINNGCF_964252575_16320 and CLOINNGCF_964252575_16325 and CLOINNGCF_964252575_16330) | -
ILEt2r: L isoleucine reversible transport via proton symport | H+ [extracellular space] + L-Isoleucine [extracellular space] => H+ [cytosol] + L-Isoleucine [cytosol] | several | - | CLOINNGCF_964252575_05745 or CLOINNGCF_964252575_21730 or (CLOINNGCF_964252575_05745 and CLOINNGCF_964252575_05750) | -
INSTabc: Inositol transport in via ABC transport | ATP [cytosol] + H2O [cytosol] + Myo-Inositol [extracellular space] => ADP [cytosol] + H+ [cytosol] + Myo-Inositol [cytosol] + Phosphate [cytosol] | several | - | CLOINNGCF_964252575_05735 | -